L-serine degradation in an organism or community that the file does not name
Subsystem of bin_038 (David-Lee86/min-com-choc), a genome-scale metabolic model of an organism or community that the file does not name. It holds 3 reactions and 2 genes.

reaction | equation | compartment | EC | gene rule | PMID
RXN-15125: L-Serine hydro-lyase (deaminating) | L-serine -> 2-aminoprop-2-enoate + H2O | cytosol | - | - | -
RXN-15124 | 2-aminoprop-2-enoate -> 2-iminopropanoate | cytosol | - | - | -
RXN-15127 | 2-iminopropanoate + H2O -> pyruvate + ammonium | cytosol | - | (bin_038_contig2_113648_114043_-) or (bin_038_contig16_268978_269358_-) | -